Nucleotide Salvage Pathway in an organism or community that the file does not name
Subsystem of JX_bin_33_pep (JianfengLiu1/Biohydrogen_GEMs_iMeta), a genome-scale metabolic model of an organism or community that the file does not name. It holds 32 reactions and 11 genes.
The model file names no subsystems; reactions are grouped by the subsystem or pathway that their identifiers have in BiGG, VMH, KEGG or MetaCyc, so a group may be only a fragment of its pathway.

1. Adentylate kinase (GTP), EC 2.7.4.10, 2.7.4.4
   AMP + GTP <-> ADP + GDP  (cytosol)
   Rhea 29863, 29864; MetaNetX MNXR95452

2. AMP nucleosidase, EC 3.2.2.4
   AMP + H2O -> Adenine + Alpha-D-Ribose 5-phosphate  (cytosol)
   MetaNetX MNXR95827

3. Adenine phosphoribosyltransferase, EC 2.4.2.7, 2.4.2.8
   Adenine + 5-Phospho-alpha-D-ribose 1-diphosphate -> AMP + Diphosphate  (cytosol)
   Genes: JX_bin_33_GM000571
   Rhea 16609, 16610; KEGG R00190; MetaNetX MNXR95482

4. Cytidylate kinase (CMP), EC 2.7.4.14, 2.7.4.25
   ATP + CMP <-> ADP + CDP  (cytosol)
   Genes: JX_bin_33_GM001280
   Rhea 11600, 11601; KEGG R00512; MetaNetX MNXR97047

5. Nucleoside-diphosphate kinase (ATP:CDP), EC 2.7.4.6
   ATP + CDP <-> ADP + CTP  (cytosol)
   Genes: JX_bin_33_GM000909
   Rhea 25237, 25238; KEGG R00570; MetaNetX MNXR101936

6. Nucleoside-triphosphatase (CTP), EC 3.6.1.15, 3.6.1.5
   CTP + H2O -> CDP + H+ + Phosphate  (cytosol)
   Genes: JX_bin_33_GM000374
   Rhea 29387, 29388; KEGG R00569; MetaNetX MNXR102045

7. Ribonucleoside-diphosphate reductase (CDP), EC 1.17.4.1
   CDP + Reduced thioredoxin -> DCDP + H2O + Oxidized thioredoxin  (cytosol)
   Genes: JX_bin_33_GM001014
   KEGG R02024; MetaNetX MNXR104064

8. Nucleoside-diphosphate kinase (ATP:dCDP), EC 2.7.4.6
   ATP + DCDP <-> ADP + DCTP  (cytosol)
   Genes: JX_bin_33_GM000909
   Rhea 27678, 27679; KEGG R02326; MetaNetX MNXR101939

9. DCTP deaminase, EC 3.5.4.13
   DCTP + H2O + H+ -> DUTP + Ammonium  (cytosol)
   Genes: JX_bin_33_GM000269
   Rhea 22680, 22681; KEGG R02325; MetaNetX MNXR97201

10. Nucleoside-diphosphate kinase (ATP:dUDP), EC 2.7.4.6
   ATP + DUDP <-> ADP + DUTP  (cytosol)
   Genes: JX_bin_33_GM000909
   Rhea 28582, 28583; KEGG R02331; MetaNetX MNXR101938

11. Ribonucleoside triphosphate reductase  CTP, EC 1.17.4.2
   CTP + Reduced thioredoxin -> DCTP + H2O + Oxidized thioredoxin  (cytosol)
   Genes: JX_bin_33_GM000923
   KEGG R02022; MetaNetX MNXR104076

12. Guanine phosphoribosyltransferase, EC 2.4.2.22, 2.4.2.7, 2.4.2.8
   Guanine + 5-Phospho-alpha-D-ribose 1-diphosphate -> GMP + Diphosphate  (cytosol)
   Genes: JX_bin_33_GM000571
   Rhea 25424, 25425; KEGG R01229; MetaNetX MNXR100409

13. Guanylate kinase (GMP:ATP), EC 2.7.4.8
   ATP + GMP <-> ADP + GDP  (cytosol)
   Rhea 20780, 20781; KEGG R00332; MetaNetX MNXR100144

14. 5'-nucleotidase (GMP), EC 3.1.3.5
   GMP + H2O -> Guanosine + Phosphate  (cytosol)
   Genes: JX_bin_33_GM001066
   Rhea 27714, 27715; KEGG R01227; MetaNetX MNXR100381

15. Nucleoside-diphosphate kinase (ATP:GDP), EC 2.7.4.6
   ATP + GDP <-> ADP + GTP  (cytosol)
   Genes: JX_bin_33_GM000909
   Rhea 27686, 27687; KEGG R00330; MetaNetX MNXR96119

16. Nucleoside-diphosphate kinase (ATP:UDP), EC 2.7.4.6
   ATP + UDP <-> ADP + UTP  (cytosol)
   Genes: JX_bin_33_GM000909
   Rhea 25098, 25099; KEGG R00156; MetaNetX MNXR101935

17. Ribonucleoside triphosphate reductase  UTP, EC 1.17.4.2
   Reduced thioredoxin + UTP -> DUTP + H2O + Oxidized thioredoxin  (cytosol)
   Genes: JX_bin_33_GM000923
   KEGG R02023; MetaNetX MNXR104079

18. Nicotinate-nucleotide adenylyltransferase, EC 2.7.7.1, 2.7.7.18
   ATP + H+ + Nicotinate D-ribonucleotide <-> Deamino-NAD+ + Diphosphate  (cytosol)
   Genes: JX_bin_33_GM000700
   Rhea 22860, 22861; KEGG R03005; MetaNetX MNXR101978

19. 5'-nucleotidase (AMP), EC 3.1.3.5
   AMP + H2O -> Adenosine + Phosphate  (cytosol)
   Genes: JX_bin_33_GM001066
   Rhea 29375, 29376; KEGG R00183; MetaNetX MNXR102037

20. Nucleoside-triphosphatase (GTP), EC 3.6.1.15, 3.6.1.5, 3.6.5.1, 3.6.5.2, 3.6.5.3, 3.6.5.4, 3.6.5.5, 3.6.5.6
   GTP + H2O -> GDP + H+ + Phosphate  (cytosol)
   Genes: JX_bin_33_GM000374 or JX_bin_33_GM001448
   Rhea 19669, 19670; KEGG R00335; MetaNetX MNXR102043

21. Ribonucleoside-diphosphate reductase (ADP), EC 1.17.4.1
   ADP + Reduced thioredoxin -> DADP + H2O + Oxidized thioredoxin  (cytosol)
   Genes: JX_bin_33_GM001014
   KEGG R02017; MetaNetX MNXR104060

22. Nucleoside-diphosphate kinase (ATP:dADP), EC 2.7.4.6
   ATP + DADP <-> ADP + DATP  (cytosol)
   Genes: JX_bin_33_GM000909
   Rhea 27674, 27675; KEGG R01137; MetaNetX MNXR101940

23. Ribonucleoside-diphosphate reductase (GDP), EC 1.17.4.1
   GDP + Reduced thioredoxin -> DGDP + H2O + Oxidized thioredoxin  (cytosol)
   Genes: JX_bin_33_GM001014
   KEGG R02019; MetaNetX MNXR104062

24. Nucleoside-diphosphate kinase (ATP:dGDP), EC 2.7.4.6
   ATP + DGDP <-> ADP + DGTP  (cytosol)
   Genes: JX_bin_33_GM000909
   Rhea 27690, 27691; KEGG R01857; MetaNetX MNXR96118

25. Ribonucleoside-diphosphate reductase (UDP), EC 1.17.4.1
   Reduced thioredoxin + UDP -> DUDP + H2O + Oxidized thioredoxin  (cytosol)
   Genes: JX_bin_33_GM001014
   KEGG R02018; MetaNetX MNXR104066

26. Uridylate kinase (dUMP), EC 2.7.4.13, 2.7.4.4, 2.7.4.9
   ATP + DUMP <-> ADP + DUDP  (cytosol)
   Rhea 30655, 30656; KEGG R02098; MetaNetX MNXR105160

27. Ribonucleoside triphosphate reductase  ATP, EC 1.17.4.2
   ATP + Reduced thioredoxin -> DATP + H2O + Oxidized thioredoxin  (cytosol)
   Genes: JX_bin_33_GM000923
   KEGG R02014; MetaNetX MNXR104070

28. Ribonucleoside triphosphate reductase  GTP, EC 1.17.4.2
   GTP + Reduced thioredoxin -> DGTP + H2O + Oxidized thioredoxin  (cytosol)
   Genes: JX_bin_33_GM000923
   KEGG R02020; MetaNetX MNXR104073

29. Thymidine kinase (ATP:thymidine), EC 2.7.1.145, 2.7.1.21
   ATP + Thymidine -> ADP + DTMP + H+  (cytosol)
   Genes: JX_bin_33_GM000999
   Rhea 19129, 19130; KEGG R01567; MetaNetX MNXR104885

30. DTMP kinase, EC 2.7.4.12, 2.7.4.13, 2.7.4.9
   ATP + DTMP <-> ADP + DTDP  (cytosol)
   Genes: JX_bin_33_GM000999
   Rhea 13517, 13518; KEGG R02094; MetaNetX MNXR97804

31. Nucleoside-diphosphate kinase (ATP:dTDP), EC 2.7.4.6
   ATP + DTDP <-> ADP + DTTP  (cytosol)
   Genes: JX_bin_33_GM000909
   Rhea 27682, 27683; KEGG R02093; MetaNetX MNXR101937

32. UMP kinase, EC 2.7.4.14, 2.7.4.22, 2.7.4.4
   ATP + UMP <-> ADP + UDP  (cytosol)
   Rhea 24400, 24401; KEGG R00158; MetaNetX MNXR105118

Genes: JX_bin_33_GM000571, JX_bin_33_GM001280, JX_bin_33_GM000269, JX_bin_33_GM000999, JX_bin_33_GM000909, JX_bin_33_GM000700, JX_bin_33_GM001066, JX_bin_33_GM000374, JX_bin_33_GM001448, JX_bin_33_GM001014, JX_bin_33_GM000923